KBase model GCF_000213825.1: Fatty acid biosynthesis
Organism: Streptococcus parauberis KCTC 11537
19 reactions and 8 genes.
The model file names no subsystems; reactions are grouped by the subsystem or pathway that their identifiers have in BiGG, VMH, KEGG or MetaCyc, so a group may be only a fragment of its pathway.

- Butyryl-ACP + Malonyl-acyl-carrierprotein- → CO2 + 3-Oxohexanoyl-[acp] + ACP in the cytosol. butyryl-[acyl-carrier protein]:malonyl-[acyl-carrier-protein] C-acyltransferase (decarboxylating) (EC 2.3.1.179, 2.3.1.180, 2.3.1.41), encoded by STP_RS01290 and STP_RS01265.
- NADP + D-3-Hydroxyhexanoyl-[acp] ⇌ NADPH + 3-Oxohexanoyl-[acp] in the cytosol. (3R)-3-Hydroxyhexanoyl-[acyl-carrier-protein]:NADP+ oxidoreductase (EC 1.1.1.100, 2.3.1.85, 2.3.1.86), encoded by STP_RS01285.
- Malonyl-acyl-carrierprotein- + Acetyl-ACP ⇌ CO2 + Acetoacetyl-ACP + ACP in the cytosol. Acyl-[acyl-carrier-protein]:malonyl-[acyl-carrier-protein] C-acyltransferase (decarboxylating) (EC 2.3.1.179, 2.3.1.180, 2.3.1.41), encoded by STP_RS01290 and STP_RS01265.
- NADP + (R)-3-Hydroxybutanoyl-[acyl-carrier protein] ⇌ NADPH + Acetoacetyl-ACP in the cytosol. (3R)-3-Hydroxybutanoyl-[acyl-carrier protein]:NADP+ oxidoreductase (EC 1.1.1.100, 2.3.1.85, 2.3.1.86), encoded by STP_RS01285.
- Acetyl-CoA + ACP ⇌ CoA + Acetyl-ACP in the cytosol. acetyl-CoA:[acyl-carrier-protein] S-acetyltransferase (EC 2.3.1.179, 2.3.1.180, 2.3.1.38), encoded by STP_RS01290 and STP_RS01265.
- ATP + H2CO3 + Holo-[carboxylase] ⇌ ADP + Phosphate + H+ + Carboxybiotin-carboxyl-carrier protein in the cytosol. biotin-carboxyl-carrier-protein:carbon-dioxide ligase (ADP-forming) (EC 6.3.4.14), encoded by STP_RS01305 and STP_RS01295 and STP_RS05730.
- H+ + Hexanoyl-ACP + Malonyl-acyl-carrierprotein- → CO2 + 3-oxooctanoyl-acp + ACP in the cytosol. hexanoyl-[acyl-carrier protein]:malonyl-[acyl-carrier-protein] C-acyltransferase (decarboxylating) (EC 2.3.1.179, 2.3.1.180, 2.3.1.41), encoded by STP_RS01290 and STP_RS01265.
- NADP + (R)-3-Hydroxyoctanoyl-[acyl-carrier protein] ⇌ NADPH + H+ + 3-oxooctanoyl-acp in the cytosol. (3R)-3-Hydroxyoctanoyl-[acyl-carrier-protein]:NADP+ oxidoreductase (EC 1.1.1.100, 2.3.1.85, 2.3.1.86), encoded by STP_RS01285.
- Decanoyl-ACP + Malonyl-acyl-carrierprotein- → CO2 + 3-oxododecanoyl-acp + ACP in the cytosol. Decanoyl-[acyl-carrier protein]:malonyl-[acyl-carrier-protein] C-acyltransferase (decarboxylating) (EC 2.3.1.179, 2.3.1.180, 2.3.1.41), encoded by STP_RS01290 and STP_RS01265.
- NADP + D-3-Hydroxydodecanoyl-[acp] ⇌ NADPH + 3-oxododecanoyl-acp in the cytosol. (3R)-3-Hydroxydodecanoyl-[acyl-carrier-protein]:NADP+ oxidoreductase (EC 1.1.1.100, 2.3.1.85, 2.3.1.86), encoded by STP_RS01285.
- Dodecanoyl-ACP + Malonyl-acyl-carrierprotein- → CO2 + 3-oxotetradecanoyl-acp + ACP in the cytosol. dodecanoyl-[acyl-carrier-protein]:malonyl-[acyl-carrier-protein] C-acyltransferase (decarboxylating) (EC 2.3.1.179, 2.3.1.180, 2.3.1.41), encoded by STP_RS01290 and STP_RS01265.
- NADP + HMA ⇌ NADPH + 3-oxotetradecanoyl-acp in the cytosol. (3R)-3-Hydroxytetradecanoyl-[acyl-carrier-protein]:NADP+ oxidoreductase (EC 1.1.1.100, 2.3.1.85, 2.3.1.86), encoded by STP_RS01285.
- NADP + R-3-hydroxypalmitoyl-acyl-carrierprotein- ⇌ NADPH + 3-oxohexadecanoyl-acp in the cytosol. (3R)-3-Hydroxypalmitoyl-[acyl-carrier-protein]:NADP+ oxidoreductase (EC 1.1.1.100, 2.3.1.85, 2.3.1.86), encoded by STP_RS01285.
- NADP + (R)-3-Hydroxydecanoyl-[acyl-carrier protein] ⇌ NADPH + H+ + 3-oxodecanoyl-acp in the cytosol. (3R)-3-Hydroxydecanoyl-[acyl-carrier-protein]:NADP+ oxidoreductase (EC 1.1.1.100, 2.3.1.85, 2.3.1.86), encoded by STP_RS01285.
- ATP + CoA + hexadecenoate → PPi + AMP + Hexadecenoyl-CoA in the cytosol. fatty-acid--CoA ligase (hexadecenoate), peroxisomal, encoded by STP_RS05625.
- ATP + CoA + Palmitate → PPi + AMP + H+ + Palmitoyl-CoA in the cytosol. Palmitate:CoA ligase (AMP-forming) (EC 6.2.1.3), encoded by STP_RS05625.
- ATP + Acetyl-CoA + H2CO3 ⇌ ADP + Phosphate + H+ + Malonyl-CoA in the cytosol. Acetyl-CoA:carbon-dioxide ligase (ADP-forming) (EC 6.4.1.2), encoded by STP_RS00790.
- Myristoyl-ACP + Malonyl-acyl-carrierprotein- → CO2 + 3-oxohexadecanoyl-acp + ACP in the cytosol. Tetradecanoyl-[acyl-carrier protein]:malonyl-[acyl-carrier-protein] C-acyltransferase (decarboxylating) (EC 2.3.1.179, 2.3.1.180, 2.3.1.41), encoded by STP_RS01290 and STP_RS01265.
- Octanoyl-ACP + Malonyl-acyl-carrierprotein- → CO2 + 3-oxodecanoyl-acp + ACP in the cytosol. Octanoyl-[acyl-carrier protein]:malonyl-[acyl-carrier-protein] C-acyltransferase (decarboxylating) (EC 2.3.1.179, 2.3.1.180, 2.3.1.41), encoded by STP_RS01290 and STP_RS01265.